2-Oxocarboxylic acid metabolism - Francisella hispaniensis 3523
KEGG pathway fcn01210
Organism: Francisella hispaniensis 3523 (Prokaryotes > Bacteria > other Gammaproteobacteria > Francisella)
Derived from the reference map by orthology, which does not show that the pathway is active here.
Class: Pathway map

2-Oxocarboxylic acids, also called 2-oxo acids and alpha-keto acids, are the most elementary set of metabolites that includes pyruvate (2-oxopropanoate), 2-oxobutanoate, oxaloacetate (2-oxosuccinate) and 2-oxoglutarate. This diagram illustrates the architecture of chain extension and modification reaction modules for 2-oxocarboxylic acids. The chain extension module RM001 is a tricarboxylic pathway where acetyl-CoA derived carbon is used to extend the chain length by one. The chain modification modules RM002 (including RM032) and RM033, together with a reductive amination step (RC00006 or RC00036), generate basic and branched-chain amino acids, respectively. The modification module RM030 is used in the biosynthesis of glucosinolates, a class of plant secondary metabolites, for conversion to oxime followed by addition of thio-glucose moiety. Furthermore, the chain extension from 2-oxoadipate to 2-oxosuberate is followed by coenzyme B biosynthesis in methonogenic archaea.

Valine/isoleucine biosynthesis, pyruvate => valine / 2-oxobutanoate => isoleucine (module M00019, complete in this genome)
1) Pyruvate => (S)-2-Acetolactate. (S)-2-Acetolactate + CO2 <=> 2 Pyruvate (R00226, EC 2.2.1.6). Catalysed by acetolactate synthase I/II/III large subunit: FN3523_0836; acetolactate synthase I/III small subunit: FN3523_0837.
2) (S)-2-Acetolactate <=> 3-Hydroxy-3-methyl-2-oxobutanoic acid (R05071, EC 1.1.1.86). Catalysed by ketol-acid reductoisomerase: FN3523_0838.
3) 3-Hydroxy-3-methyl-2-oxobutanoic acid => (R)-2,3-Dihydroxy-3-methylbutanoate. (R)-2,3-Dihydroxy-3-methylbutanoate + NADP+ <=> 3-Hydroxy-3-methyl-2-oxobutanoic acid + NADPH + H+ (R04440, EC 1.1.1.86). Catalysed by ketol-acid reductoisomerase: FN3523_0838.
Alternative to steps 2-3: (S)-2-Acetolactate => (R)-2,3-Dihydroxy-3-methylbutanoate. (R)-2,3-Dihydroxy-3-methylbutanoate + NADP+ <=> (S)-2-Acetolactate + NADPH + H+ (R04439, EC 1.1.1.86). Catalysed by ketol-acid reductoisomerase: FN3523_0838.
4) (R)-2,3-Dihydroxy-3-methylbutanoate => 3-Methyl-2-oxobutanoic acid. (R)-2,3-Dihydroxy-3-methylbutanoate <=> 3-Methyl-2-oxobutanoic acid + H2O (R04441, EC 4.2.1.9). Catalysed by dihydroxy-acid dehydratase: FN3523_0835.
5) 3-Methyl-2-oxobutanoic acid <=> L-Valine. L-Valine + 2-Oxoglutarate <=> 3-Methyl-2-oxobutanoic acid + L-Glutamate (R01214, EC 2.6.1.42). Catalysed by branched-chain amino acid aminotransferase: FN3523_0042.
6) New starting compound: 2-Oxobutanoate => (S)-2-Aceto-2-hydroxybutanoate. Pyruvate + 2-Oxobutanoate <=> (S)-2-Aceto-2-hydroxybutanoate + CO2 (R08648, EC 2.2.1.6). Catalysed by acetolactate synthase I/II/III large subunit: FN3523_0836; acetolactate synthase I/III small subunit: FN3523_0837.
7) (S)-2-Aceto-2-hydroxybutanoate <=> (R)-3-Hydroxy-3-methyl-2-oxopentanoate (R05069, EC 1.1.1.86). Catalysed by ketol-acid reductoisomerase: FN3523_0838.
8) (R)-3-Hydroxy-3-methyl-2-oxopentanoate => (R)-2,3-Dihydroxy-3-methylpentanoate. (R)-2,3-Dihydroxy-3-methylpentanoate + NADP+ <=> (R)-3-Hydroxy-3-methyl-2-oxopentanoate + NADPH + H+ (R05068, EC 1.1.1.86). Catalysed by ketol-acid reductoisomerase: FN3523_0838.
9) (R)-2,3-Dihydroxy-3-methylpentanoate => (S)-3-Methyl-2-oxopentanoic acid. (R)-2,3-Dihydroxy-3-methylpentanoate <=> (S)-3-Methyl-2-oxopentanoic acid + H2O (R05070, EC 4.2.1.9). Catalysed by dihydroxy-acid dehydratase: FN3523_0835.
10) (S)-3-Methyl-2-oxopentanoic acid <=> L-Isoleucine. L-Isoleucine + 2-Oxoglutarate <=> (S)-3-Methyl-2-oxopentanoic acid + L-Glutamate (R02199, EC 2.6.1.42). Catalysed by branched-chain amino acid aminotransferase: FN3523_0042.

Citrate cycle, first carbon oxidation, oxaloacetate => 2-oxoglutarate (module M00010, complete in this genome)
1) Oxaloacetate + Acetyl-CoA => Citrate. Citrate + CoA <=> Acetyl-CoA + H2O + Oxaloacetate (R00351, EC 2.3.3.1). Catalysed by citrate synthase: FN3523_1699.
2) Citrate => Isocitrate. Citrate <=> cis-Aconitate + H2O (R01325, EC 4.2.1.3). Catalysed by aconitate hydratase: FN3523_1684. Then: Isocitrate <=> cis-Aconitate + H2O (R01900, EC 4.2.1.3). Catalysed by aconitate hydratase: FN3523_1684. Alternatively: Citrate <=> Isocitrate (R01324, EC 4.2.1.3). Catalysed by aconitate hydratase: FN3523_1684.
3) Isocitrate => 2-Oxoglutarate. Isocitrate + NADP+ <=> Oxalosuccinate + NADPH + H+ (R01899, EC 1.1.1.42). Catalysed by isocitrate dehydrogenase: Isocitrate dehydrogenase [NADP] (FN3523_1500). Then: Oxalosuccinate <=> 2-Oxoglutarate + CO2 (R00268, EC 1.1.1.42). Catalysed by isocitrate dehydrogenase: Isocitrate dehydrogenase [NADP]. Alternatively: Isocitrate + NADP+ <=> 2-Oxoglutarate + CO2 + NADPH + H+ (R00267, EC 1.1.1.42). Catalysed by isocitrate dehydrogenase: Isocitrate dehydrogenase [NADP].

Leucine biosynthesis, 2-oxoisovalerate => 2-oxoisocaproate (module M00432, complete in this genome)
1) 3-Methyl-2-oxobutanoic acid + Acetyl-CoA => alpha-Isopropylmalate. alpha-Isopropylmalate + CoA <=> Acetyl-CoA + 3-Methyl-2-oxobutanoic acid + H2O (R01213, EC 2.3.3.13). Catalysed by 2-isopropylmalate synthase: FN3523_0041.
2) alpha-Isopropylmalate => (2R,3S)-3-Isopropylmalate. alpha-Isopropylmalate <=> 2-Isopropylmaleate + H2O (R03968, EC 4.2.1.33). Catalysed by 3-isopropylmalate/(R)-2-methylmalate dehydratase large subunit: FN3523_0040; 3-isopropylmalate/(R)-2-methylmalate dehydratase small subunit: FN3523_0039. Then: (2R,3S)-3-Isopropylmalate <=> 2-Isopropylmaleate + H2O (R04001, EC 4.2.1.33). Catalysed by 3-isopropylmalate/(R)-2-methylmalate dehydratase large subunit: FN3523_0040; 3-isopropylmalate/(R)-2-methylmalate dehydratase small subunit: FN3523_0039.
3) (2R,3S)-3-Isopropylmalate => 4-Methyl-2-oxopentanoate. (2R,3S)-3-Isopropylmalate + NAD+ <=> (2S)-2-Isopropyl-3-oxosuccinate + NADH + H+ (R04426, EC 1.1.1.85). Catalysed by 3-isopropylmalate dehydrogenase: FN3523_0038. Then: 4-Methyl-2-oxopentanoate + CO2 <=> (2S)-2-Isopropyl-3-oxosuccinate (R01652). Non-enzymatic.

Isoleucine biosynthesis, pyruvate => 2-oxobutanoate (module M00535, partly present)
1) Pyruvate => (R)-2-Methylmalate. Reaction R07399. No gene is listed for this step.
2) (R)-2-Methylmalate => 2-Methylmaleate. (R)-2-Methylmalate <=> 2-Methylmaleate + H2O (R03896, EC 4.2.1.35). Catalysed by 3-isopropylmalate/(R)-2-methylmalate dehydratase large subunit: FN3523_0040; 3-isopropylmalate/(R)-2-methylmalate dehydratase small subunit: FN3523_0039.
3) 2-Methylmaleate => D-erythro-3-Methylmalate. 2-Methylmaleate + H2O <=> D-erythro-3-Methylmalate (R03898, EC 4.2.1.35). Catalysed by 3-isopropylmalate/(R)-2-methylmalate dehydratase large subunit: FN3523_0040; 3-isopropylmalate/(R)-2-methylmalate dehydratase small subunit: FN3523_0039.
4) D-erythro-3-Methylmalate => 2-Oxobutanoate. 2-Oxobutanoate + CO2 + NADH + H+ <=> D-erythro-3-Methylmalate + NAD+ (R00994, EC 1.1.1.85). Catalysed by 3-isopropylmalate dehydrogenase: FN3523_0038.

Further reactions
L-Aspartate => 4-Phospho-L-aspartate. ATP + L-Aspartate <=> ADP + 4-Phospho-L-aspartate (R00480, EC 2.7.2.4). Catalysed by aspartate kinase: FN3523_1797.
4-Phospho-L-aspartate => L-Aspartate 4-semialdehyde. L-Aspartate 4-semialdehyde + Orthophosphate + NADP+ <=> 4-Phospho-L-aspartate + NADPH + H+ (R02291, EC 1.2.1.11). Catalysed by aspartate-semialdehyde dehydrogenase: FN3523_0483.
Links 2-Oxoglutarate + L-Phenylalanine and L-Glutamate + Phenylpyruvate. L-Phenylalanine + 2-Oxoglutarate <=> Phenylpyruvate + L-Glutamate (R00694, EC 2.6.1.1). Catalysed by aspartate aminotransferase: FN3523_0375, FN3523_1181, FN3523_1792.
Links 2-Oxoglutarate + L-Tyrosine and L-Glutamate + 3-(4-Hydroxyphenyl)pyruvate. L-Tyrosine + 2-Oxoglutarate <=> 3-(4-Hydroxyphenyl)pyruvate + L-Glutamate (R00734, EC 2.6.1.1). Catalysed by aspartate aminotransferase: FN3523_0375, FN3523_1181, FN3523_1792.
2-Oxoglutarate => Succinyl-CoA. 2-Oxoglutarate + CoA + NAD+ <=> Succinyl-CoA + CO2 + NADH + H+ (R08549, EC 1.2.1.105). Catalysed by 2-oxoglutarate dehydrogenase E1 component: FN3523_1694; dihydrolipoyl dehydrogenase: FN3523_1553; 2-oxoglutarate dehydrogenase E2 component (dihydrolipoamide succinyltransferase): FN3523_1693.
2-Oxoadipate => Glutaryl-CoA. 2-Oxoadipate + CoA + NAD+ <=> Glutaryl-CoA + CO2 + NADH + H+ (R01933, EC 1.2.1.-). Catalysed by dihydrolipoyl dehydrogenase: FN3523_1553; 2-oxoglutarate dehydrogenase E2 component (dihydrolipoamide succinyltransferase): FN3523_1693.
Pyruvate => Acetyl-CoA. Pyruvate + CoA + NAD+ <=> Acetyl-CoA + CO2 + NADH + H+ (R00209, EC 1.2.1.104). Catalysed by pyruvate dehydrogenase E1 component: FN3523_1555; dihydrolipoyl dehydrogenase: FN3523_1553; pyruvate dehydrogenase E2 component (dihydrolipoyllysine-residue acetyltransferase): FN3523_1554.
3-Methyl-2-oxobutanoic acid => 2-Methylpropanoyl-CoA. 3-Methyl-2-oxobutanoic acid + CoA + NAD+ <=> 2-Methylpropanoyl-CoA + CO2 + NADH + H+ (R01210, EC 1.2.1.25). Catalysed by dihydrolipoyl dehydrogenase: FN3523_1553.
2-Oxobutanoate <=> (S)-2-Aminobutanoate. (S)-2-Aminobutanoate + 2-Oxoglutarate <=> 2-Oxobutanoate + L-Glutamate (R10991, EC 2.6.1.42). Catalysed by branched-chain amino acid aminotransferase: FN3523_0042.
(S)-3-Methyl-2-oxopentanoic acid => (S)-2-Methylbutanoyl-CoA. (S)-3-Methyl-2-oxopentanoic acid + CoA + NAD+ <=> (S)-2-Methylbutanoyl-CoA + CO2 + NADH + H+ (R03171, EC 1.2.1.25). Catalysed by dihydrolipoyl dehydrogenase: FN3523_1553.
Oxaloacetate <=> L-Aspartate. L-Aspartate + 2-Oxoglutarate <=> Oxaloacetate + L-Glutamate (R00355, EC 2.6.1.1). Catalysed by aspartate aminotransferase: FN3523_0375, FN3523_1181, FN3523_1792.
alpha-Isopropylmalate => (2R,3S)-3-Isopropylmalate. (2R,3S)-3-Isopropylmalate <=> alpha-Isopropylmalate (R10170, EC 4.2.1.33). Catalysed by 3-isopropylmalate/(R)-2-methylmalate dehydratase large subunit: FN3523_0040; 3-isopropylmalate/(R)-2-methylmalate dehydratase small subunit: FN3523_0039.
(2R,3S)-3-Isopropylmalate => 4-Methyl-2-oxopentanoate. (2R,3S)-3-Isopropylmalate + NAD+ <=> 4-Methyl-2-oxopentanoate + CO2 + NADH + H+ (R10052, EC 1.1.1.85). Catalysed by 3-isopropylmalate dehydrogenase: FN3523_0038.
4-Methyl-2-oxopentanoate <=> L-Leucine. L-Leucine + 2-Oxoglutarate <=> 4-Methyl-2-oxopentanoate + L-Glutamate (R01090, EC 2.6.1.42). Catalysed by branched-chain amino acid aminotransferase: FN3523_0042.
4-Methyl-2-oxopentanoate => 3-Methylbutanoyl-CoA. 4-Methyl-2-oxopentanoate + CoA + NAD+ <=> 3-Methylbutanoyl-CoA + CO2 + NADH + H+ (R01651, EC 1.2.1.25). Catalysed by dihydrolipoyl dehydrogenase: FN3523_1553.
2-(2'-Methylthio)ethylmalic acid <=> 3-(2'-Methylthio)ethylmalic acid (R08620, EC 4.2.1.170). Catalysed by 3-isopropylmalate/(R)-2-methylmalate dehydratase large subunit: FN3523_0040.
Links 2-Oxo-5-methylthiopentanoic acid and Homomethionine. 2-Oxo-5-methylthiopentanoic acid + L-Amino acid <=> Homomethionine + 2-Oxo acid (R08622, EC 2.6.1.-). Catalysed by branched-chain amino acid aminotransferase: FN3523_0042.
2-(3'-Methylthio)propylmalic acid <=> 3-(3'-Methylthio)propylmalic acid (R08624, EC 4.2.1.170). Catalysed by 3-isopropylmalate/(R)-2-methylmalate dehydratase large subunit: FN3523_0040.
Links 2-Oxo-6-methylthiohexanoic acid and Dihomomethionine. 2-Oxo-6-methylthiohexanoic acid + L-Amino acid <=> Dihomomethionine + 2-Oxo acid (R08626, EC 2.6.1.-). Catalysed by branched-chain amino acid aminotransferase: FN3523_0042.
2-(4'-Methylthio)butylmalic acid <=> 3-(4'-Methylthio)butylmalic acid (R08628, EC 4.2.1.170). Catalysed by 3-isopropylmalate/(R)-2-methylmalate dehydratase large subunit: FN3523_0040.
2-(5'-Methylthio)pentylmalic acid <=> 3-(5'-Methylthio)pentylmalic acid (R08634, EC 4.2.1.170). Catalysed by 3-isopropylmalate/(R)-2-methylmalate dehydratase large subunit: FN3523_0040.
2-(6'-Methylthio)hexylmalic acid <=> 3-(6'-Methylthio)hexylmalic acid (R08641, EC 4.2.1.170). Catalysed by 3-isopropylmalate/(R)-2-methylmalate dehydratase large subunit: FN3523_0040.
2-(7'-Methylthio)heptylmalic acid <=> 3-(7'-Methylthio)heptylmalic acid (R08645, EC 4.2.1.170). Catalysed by 3-isopropylmalate/(R)-2-methylmalate dehydratase large subunit: FN3523_0040.

Modules complete in this genome
Valine/isoleucine biosynthesis, pyruvate => valine / 2-oxobutanoate => isoleucine (M00019)
Citrate cycle, first carbon oxidation, oxaloacetate => 2-oxoglutarate (M00010)
Citrate cycle, second carbon oxidation, 2-oxoglutarate => oxaloacetate (M00011)
Leucine biosynthesis, 2-oxoisovalerate => 2-oxoisocaproate (M00432)
Pyruvate oxidation, pyruvate => acetyl-CoA (M00307)
